PRPP Biosynthesis (SMP0428959)

Organism: Cetobacterium somerae ATCC BAA-474
Category: Metabolite Pathway / Metabolic
Propagated by homology from SMP0000926

Summary
The biosynthesis of phosphoribosyl pyrophosphate begins as a product of the pentose phosphate and D-ribose 5-phosphate interaction. When catalyzed with a phosphopentomutase, the product is a ribose 1-phosphate. Ribose 1-phosphate can interact spontaneously with ATP resulting in a release of hydrogen ion, ADP and a ribose 1,5-biphosphate. Ribose 1,5-biphosphate is then phosphorylated through a ribose 1,5-bisphosphokinase resulting in the release of ADP and phosphoribosyl pyrophosphate. Phosphoribosyl pyrophosphate will then participate in the purine nucleotides de novo biosynthesis pathway. Alternatively pentose phosphate and D-ribose 5-phosphate's interaction can be phosphorylated through an ATP driven ribose-phosphate diphosphokinase resulting in a release of a hydrogen ion, an AMP and a phosphoribosyl pyrophosphate which will again participate in the purine nucleotides de novo biosynthesis pathway.